Alanine and Aspartate Metabolism in Escherichia coli (genome 562.14013)
Subsystem of BiGGr 562_14013, a genome-scale metabolic model of Escherichia coli (genome 562.14013). It holds 8 reactions and 12 genes.
The model file names no subsystems; reactions are grouped by the subsystem or pathway that their identifiers have in BiGG, VMH, KEGG or MetaCyc, so a group may be only a fragment of its pathway.

1. alanine racemase, EC 5.1.1.1
   L-alanine <=> D-alanine  (cytosol)
   Genes: OPABBGCH_02547 or OPABBGCH_04199

2. L-alanine transaminase, EC 2.6.1.2
   2-oxoglutarate(2-) + L-alanine <=> L-glutamate(1-) + pyruvate  (cytosol)
   Genes: OPABBGCH_01304 or OPABBGCH_01226

3. aspartate transaminase, EC 2.6.1.1
   2-oxoglutarate(2-) + L-aspartate(1-) <=> L-glutamate(1-) + oxaloacetate(2-)  (cytosol)
   Genes: OPABBGCH_02800 or OPABBGCH_04198

4. L-asparaginase, EC 3.5.1.1, 3.5.1.38, 3.5.5.4
   L-asparagine + H2O => L-aspartate(1-) + ammonium  (periplasm)
   Genes: OPABBGCH_00604

5. L-aspartase, EC 4.3.1.1
   L-aspartate(1-) => fumarate(2-) + ammonium  (cytosol)
   Genes: OPABBGCH_04114

6. L-asparaginase, EC 3.5.1.1, 3.5.1.38, 3.5.5.4
   L-asparagine + H2O => L-aspartate(1-) + ammonium  (cytosol)
   Genes: OPABBGCH_01847 or OPABBGCH_02981

7. asparagine synthetase, EC 6.3.1.1, 6.3.5.4
   L-aspartate(1-) + ATP(4-) + ammonium => adenosine 5'-monophosphate(2-) + L-asparagine + hydron + diphosphate(3-)  (cytosol)
   Genes: OPABBGCH_04520 or OPABBGCH_03150

8. asparagine synthase (glutamine-hydrolysing), EC 6.3.5.4
   L-aspartate(1-) + ATP(4-) + L-glutamine + H2O => adenosine 5'-monophosphate(2-) + L-asparagine + L-glutamate(1-) + hydron + diphosphate(3-)  (cytosol)
   Genes: OPABBGCH_03150